A KEGG organism pathway
Organism: Melissococcus plutonius DAT561 (Prokaryotes > Bacteria > Bacilli > Melissococcus)
Projected from a reference pathway through KEGG orthologs, so not all of it need apply to this organism.

## Reactions
- Chloroacetic acid => Glycolate. Chloroacetic acid + H2O <=> Glycolate + Hydrochloric acid (R05287, EC 3.8.1.2). Catalysed by 2-haloacid dehalogenase: MPD5_0403.
- trans-3-Chloro-2-propene-1-ol => trans-3-Chloroallyl aldehyde. trans-3-Chloro-2-propene-1-ol + NAD+ <=> trans-3-Chloroallyl aldehyde + NADH + H+ (R05233, EC 1.1.1.1). Catalysed by acetaldehyde dehydrogenase / alcohol dehydrogenase: MPD5_1237; alcohol dehydrogenase, propanol-preferring: MPD5_0086.
- cis-3-Chloro-2-propene-1-ol => cis-3-Chloroallyl aldehyde. cis-3-Chloro-2-propene-1-ol + NAD+ <=> cis-3-Chloroallyl aldehyde + NADH + H+ (R05234, EC 1.1.1.1). Catalysed by acetaldehyde dehydrogenase / alcohol dehydrogenase: MPD5_1237; alcohol dehydrogenase, propanol-preferring: MPD5_0086.

This pathway is Chloroalkane and chloroalkene degradation - Melissococcus plutonius DAT561.
KEGG pathway mpx00625
Class: Metabolism > Xenobiotics biodegradation and metabolism
